Organism: Haemophilus sputorum CCUG 13788
Category: Metabolite Pathway / Metabolic
Propagated by homology from SMP0000914

## Summary
The synthesis of amino sugars and nucleotide sugars starts with the phosphorylation of N-Acetylmuramic acid (MurNac) through its transport from the periplasmic space to the cytoplasm. Once in the cytoplasm, MurNac and water undergo a reversible reaction catalyzed by N-acetylmuramic acid 6-phosphate etherase, producing a D-lactic acid and N-Acetyl-D-Glucosamine 6-phosphate. This latter compound can also be introduced into the cytoplasm through a phosphorylating PTS permase in the inner membrane that allows for the transport of N-Acetyl-D-glucosamine from the periplasmic space. N-Acetyl-D-Glucosamine 6-phosphate can also be obtained from chitin dependent reactions. Chitin is hydrated through a bifunctional chitinase to produce chitobiose. This in turn gets hydrated by a beta-hexosaminidase to produce N-acetyl-D-glucosamine. The latter undergoes an atp dependent phosphorylation leading to the production of N-Acetyl-D-Glucosamine 6-phosphate. N-Acetyl-D-Glucosamine 6-phosphate is then be deacetylated in order to produce Glucosamine 6-phosphate through a N-acetylglucosamine-6-phosphate deacetylase. This compound can either be isomerized or deaminated into Beta-D-fructofuranose 6-phosphate through a glucosamine-fructose-6-phosphate aminotransferase and a glucosamine-6-phosphate deaminase respectively. Glucosamine 6-phosphate undergoes a reversible reaction to glucosamine 1 phosphate through a phosphoglucosamine mutase. This compound is then acetylated through a bifunctional protein glmU to produce a N-Acetyl glucosamine 1-phosphate. N-Acetyl glucosamine 1-phosphate enters the nucleotide sugar synthesis by reacting with UTP and hydrogen ion through a bifunctional protein glmU releasing pyrophosphate and a Uridine diphosphate-N-acetylglucosamine.This compound can either be isomerized into a UDP-N-acetyl-D-mannosamine or undergo a reaction with phosphoenolpyruvic acid through UDP-N-acetylglucosamine 1-carboxyvinyltransferase releasing a phosphate and a UDP-N-Acetyl-alpha-D-glucosamine-enolpyruvate. UDP-N-acetyl-D-mannosamine undergoes a NAD dependent dehydrogenation through a UDP-N-acetyl-D-mannosamine dehydrogenase, releasing NADH, a hydrogen ion and a UDP-N-Acetyl-alpha-D-mannosaminuronate, This compound is then used in the production of enterobacterial common antigens. UDP-N-Acetyl-alpha-D-glucosamine-enolpyruvate is reduced through a NADPH dependent UDP-N-acetylenolpyruvoylglucosamine reductase, releasing a NADP and a UDP-N-acetyl-alpha-D-muramate. This compound is involved in the D-glutamine and D-glutamate metabolism.

Pathway: Amino Sugar and Nucleotide Sugar Metabolism III (SMP0439787)